Pseudomonas_E_sp__S8_bc07__testmultiplegenomes_RAST_fbamodel_SEED_model (TheMEMOLab/SalmonMicrobialGenomeAtlas_SMGA): Alanine, aspartate and glutamate metabolism
Organism: an organism or community that the file does not name
20 reactions and 56 genes.
The model file names no subsystems; reactions are grouped by the subsystem or pathway that their identifiers have in BiGG, VMH, KEGG or MetaCyc, so a group may be only a fragment of its pathway.

1. Carbon dioxide ammonia ligase ADP forming carbamate phosphorylating, EC 6.3.4.16, 6.3.4.16-
   H2O + 2 ATP + CO2 + NH3 => 2 ADP + Phosphate + 3 H+ + Carbamoylphosphate  (cytosol_0)
   Genes: Pseudomonas_E_sp._S8_bc07__testmultiplegenomes.RAST.CDS.3192

2. S 1 pyrroline 5 carboxylate NADP plus oxidoreductase, EC 1.5.1.12
   2 H2O + NADP + 1-Pyrroline-5-carboxylate <=> NADPH + L-Glutamate + H+  (cytosol_0)
   Genes: Pseudomonas_E_sp._S8_bc07__testmultiplegenomes.RAST.CDS.3955 or Pseudomonas_E_sp._S8_bc07__testmultiplegenomes.RAST.CDS.3954

3. L-Alanine:2-oxoglutarate aminotransferase, EC 2.6.1.2
   2-Oxoglutarate + L-Alanine <=> Pyruvate + L-Glutamate  (cytosol_0)
   Genes: Pseudomonas_E_sp._S8_bc07__testmultiplegenomes.RAST.CDS.6142 or Pseudomonas_E_sp._S8_bc07__testmultiplegenomes.RAST.CDS.6634

4. L glutamine D fructose 6 phosphate isomerase deaminating, EC 2.6.1.16
   L-Glutamine + D-fructose-6-phosphate <=> L-Glutamate + D-Glucosamine phosphate  (cytosol_0)
   Genes: Pseudomonas_E_sp._S8_bc07__testmultiplegenomes.RAST.CDS.4486

5. L-Glutamate:NAD+ oxidoreductase (deaminating), EC 1.4.1.2, 1.4.1.3, 1.4.1.4
   H2O + NAD + L-Glutamate <=> NADH + NH3 + 2-Oxoglutarate + H+  (cytosol_0)
   Genes: Pseudomonas_E_sp._S8_bc07__testmultiplegenomes.RAST.CDS.1630 or Pseudomonas_E_sp._S8_bc07__testmultiplegenomes.RAST.CDS.1629

6. 4-Aminobutanoate:2-oxoglutarate aminotransferase, EC 2.6.1.19
   2-Oxoglutarate + GABA <=> L-Glutamate + 4-Oxobutanoate  (cytosol_0)
   Genes: Pseudomonas_E_sp._S8_bc07__testmultiplegenomes.RAST.CDS.4253

7. L-Glutamate:ammonia ligase (ADP-forming), EC 6.3.1.2
   ATP + NH3 + L-Glutamate => ADP + Phosphate + L-Glutamine + H+  (cytosol_0)
   Genes: Pseudomonas_E_sp._S8_bc07__testmultiplegenomes.RAST.CDS.4086 or (Pseudomonas_E_sp._S8_bc07__testmultiplegenomes.RAST.CDS.6329 or Pseudomonas_E_sp._S8_bc07__testmultiplegenomes.RAST.CDS.1067 or Pseudomonas_E_sp._S8_bc07__testmultiplegenomes.RAST.CDS.4870 or Pseudomonas_E_sp._S8_bc07__testmultiplegenomes.RAST.CDS.4872 or Pseudomonas_E_sp._S8_bc07__testmultiplegenomes.RAST.CDS.1877 or Pseudomonas_E_sp._S8_bc07__testmultiplegenomes.RAST.CDS.4869 or Pseudomonas_E_sp._S8_bc07__testmultiplegenomes.RAST.CDS.1900 or Pseudomonas_E_sp._S8_bc07__testmultiplegenomes.RAST.CDS.1139)

8. L-aspartate:L-glutamine amido-ligase (AMP-forming), EC 6.3.5.4
   H2O + ATP + L-Aspartate + L-Glutamine => PPi + AMP + L-Glutamate + 2 H+ + L-Asparagine  (cytosol_0)
   Genes: Pseudomonas_E_sp._S8_bc07__testmultiplegenomes.RAST.CDS.6534 or Pseudomonas_E_sp._S8_bc07__testmultiplegenomes.RAST.CDS.6533

9. L-Glutamate:NADP+ oxidoreductase (deaminating), EC 1.4.1.3, 1.4.1.4
   H2O + NADP + L-Glutamate <=> NADPH + NH3 + 2-Oxoglutarate + H+  (cytosol_0)
   Genes: (Pseudomonas_E_sp._S8_bc07__testmultiplegenomes.RAST.CDS.2718 or Pseudomonas_E_sp._S8_bc07__testmultiplegenomes.RAST.CDS.5306 or Pseudomonas_E_sp._S8_bc07__testmultiplegenomes.RAST.CDS.3037 or Pseudomonas_E_sp._S8_bc07__testmultiplegenomes.RAST.CDS.814 or Pseudomonas_E_sp._S8_bc07__testmultiplegenomes.RAST.CDS.2719 or Pseudomonas_E_sp._S8_bc07__testmultiplegenomes.RAST.CDS.4577 or Pseudomonas_E_sp._S8_bc07__testmultiplegenomes.RAST.CDS.6665 or Pseudomonas_E_sp._S8_bc07__testmultiplegenomes.RAST.CDS.4012 or Pseudomonas_E_sp._S8_bc07__testmultiplegenomes.RAST.CDS.2189 or Pseudomonas_E_sp._S8_bc07__testmultiplegenomes.RAST.CDS.6801 or Pseudomonas_E_sp._S8_bc07__testmultiplegenomes.RAST.CDS.3060) or Pseudomonas_E_sp._S8_bc07__testmultiplegenomes.RAST.CDS.4011 or Pseudomonas_E_sp._S8_bc07__testmultiplegenomes.RAST.CDS.5477

10. L-Aspartate:2-oxoglutarate aminotransferase, EC 2.6.1.1
   2-Oxoglutarate + L-Aspartate <=> L-Glutamate + Oxaloacetate  (cytosol_0)
   Genes: Pseudomonas_E_sp._S8_bc07__testmultiplegenomes.RAST.CDS.6577 or Pseudomonas_E_sp._S8_bc07__testmultiplegenomes.RAST.CDS.2485 or Pseudomonas_E_sp._S8_bc07__testmultiplegenomes.RAST.CDS.2266 or (Pseudomonas_E_sp._S8_bc07__testmultiplegenomes.RAST.CDS.2748 or Pseudomonas_E_sp._S8_bc07__testmultiplegenomes.RAST.CDS.371 or Pseudomonas_E_sp._S8_bc07__testmultiplegenomes.RAST.CDS.1216 or Pseudomonas_E_sp._S8_bc07__testmultiplegenomes.RAST.CDS.370 or Pseudomonas_E_sp._S8_bc07__testmultiplegenomes.RAST.CDS.2410 or Pseudomonas_E_sp._S8_bc07__testmultiplegenomes.RAST.CDS.1624 or Pseudomonas_E_sp._S8_bc07__testmultiplegenomes.RAST.CDS.4620)

11. L-Glutamate:NADP+ oxidoreductase (transaminating), EC 1.4.1.13
   NADP + 2 L-Glutamate <=> NADPH + 2-Oxoglutarate + L-Glutamine + H+  (cytosol_0)
   Genes: (Pseudomonas_E_sp._S8_bc07__testmultiplegenomes.RAST.CDS.5306 or Pseudomonas_E_sp._S8_bc07__testmultiplegenomes.RAST.CDS.3037 or Pseudomonas_E_sp._S8_bc07__testmultiplegenomes.RAST.CDS.814 or Pseudomonas_E_sp._S8_bc07__testmultiplegenomes.RAST.CDS.2718 or Pseudomonas_E_sp._S8_bc07__testmultiplegenomes.RAST.CDS.4012 or Pseudomonas_E_sp._S8_bc07__testmultiplegenomes.RAST.CDS.2189 or Pseudomonas_E_sp._S8_bc07__testmultiplegenomes.RAST.CDS.3060 or Pseudomonas_E_sp._S8_bc07__testmultiplegenomes.RAST.CDS.6801 or Pseudomonas_E_sp._S8_bc07__testmultiplegenomes.RAST.CDS.6665 or Pseudomonas_E_sp._S8_bc07__testmultiplegenomes.RAST.CDS.2719 or Pseudomonas_E_sp._S8_bc07__testmultiplegenomes.RAST.CDS.4577) and Pseudomonas_E_sp._S8_bc07__testmultiplegenomes.RAST.CDS.4011

12. L-Glutamine amidohydrolase, EC 3.5.1.2, 3.5.1.38, 6.3.5.4
   H2O + L-Glutamine => NH3 + L-Glutamate  (cytosol_0)
   Genes: Pseudomonas_E_sp._S8_bc07__testmultiplegenomes.RAST.CDS.1864 or Pseudomonas_E_sp._S8_bc07__testmultiplegenomes.RAST.CDS.3598 or Pseudomonas_E_sp._S8_bc07__testmultiplegenomes.RAST.CDS.3599

13. L-Asparagine amidohydrolase, EC 3.5.1.1, 3.5.1.38
   H2O + L-Asparagine => NH3 + L-Aspartate  (cytosol_0)
   Genes: Pseudomonas_E_sp._S8_bc07__testmultiplegenomes.RAST.CDS.2146 or Pseudomonas_E_sp._S8_bc07__testmultiplegenomes.RAST.CDS.4629

14. L-Aspartic acid:oxygen oxidoreductase (deaminating), EC 1.4.3.16, 1.4.3.2
   H2O + O2 + L-Aspartate => NH3 + H2O2 + Oxaloacetate  (cytosol_0)
   Genes: Pseudomonas_E_sp._S8_bc07__testmultiplegenomes.RAST.CDS.2929 or Pseudomonas_E_sp._S8_bc07__testmultiplegenomes.RAST.CDS.2937

15. aspartate racemase, EC 5.1.1.13
   L-Aspartate <=> D-Aspartate  (cytosol_0)
   Genes: Pseudomonas_E_sp._S8_bc07__testmultiplegenomes.RAST.CDS.1422

16. L-Citrulline:L-aspartate ligase (AMP-forming), EC 6.3.4.5
   ATP + L-Aspartate + Citrulline => PPi + AMP + 2 H+ + L-Argininosuccinate  (cytosol_0)
   Genes: Pseudomonas_E_sp._S8_bc07__testmultiplegenomes.RAST.CDS.5925

17. 2 Nomega L argininosuccinate arginine lyase fumarate forming, EC 4.3.2.1
   L-Argininosuccinate <=> L-Arginine + Fumarate  (cytosol_0)
   Genes: Pseudomonas_E_sp._S8_bc07__testmultiplegenomes.RAST.CDS.4782

18. L-Aspartate ammonia-lyase, EC 3.5.1.38, 4.3.1.1
   L-Aspartate <=> NH3 + Fumarate  (cytosol_0)
   Genes: Pseudomonas_E_sp._S8_bc07__testmultiplegenomes.RAST.CDS.4631

19. Succinate-semialdehyde:NADP+ oxidoreductase, EC 1.2.1.16, 1.2.1.79
   H2O + NADP + 4-Oxobutanoate => NADPH + Succinate + 2 H+  (cytosol_0)
   Genes: Pseudomonas_E_sp._S8_bc07__testmultiplegenomes.RAST.CDS.4255

20. Succinate-semialdehyde:NAD+ oxidoreductase, EC 1.2.1.16, 1.2.1.24
   H2O + NAD + 4-Oxobutanoate => NADH + Succinate + 2 H+  (cytosol_0)
   Genes: Pseudomonas_E_sp._S8_bc07__testmultiplegenomes.RAST.CDS.1780

Genes: Pseudomonas_E_sp._S8_bc07__testmultiplegenomes.RAST.CDS.4255, Pseudomonas_E_sp._S8_bc07__testmultiplegenomes.RAST.CDS.2929, Pseudomonas_E_sp._S8_bc07__testmultiplegenomes.RAST.CDS.2937, Pseudomonas_E_sp._S8_bc07__testmultiplegenomes.RAST.CDS.6534, Pseudomonas_E_sp._S8_bc07__testmultiplegenomes.RAST.CDS.6533, Pseudomonas_E_sp._S8_bc07__testmultiplegenomes.RAST.CDS.6142, Pseudomonas_E_sp._S8_bc07__testmultiplegenomes.RAST.CDS.6634, Pseudomonas_E_sp._S8_bc07__testmultiplegenomes.RAST.CDS.4782, Pseudomonas_E_sp._S8_bc07__testmultiplegenomes.RAST.CDS.4486, Pseudomonas_E_sp._S8_bc07__testmultiplegenomes.RAST.CDS.1630, Pseudomonas_E_sp._S8_bc07__testmultiplegenomes.RAST.CDS.1629, Pseudomonas_E_sp._S8_bc07__testmultiplegenomes.RAST.CDS.4253, Pseudomonas_E_sp._S8_bc07__testmultiplegenomes.RAST.CDS.1422, Pseudomonas_E_sp._S8_bc07__testmultiplegenomes.RAST.CDS.1780, Pseudomonas_E_sp._S8_bc07__testmultiplegenomes.RAST.CDS.4086, Pseudomonas_E_sp._S8_bc07__testmultiplegenomes.RAST.CDS.6329, Pseudomonas_E_sp._S8_bc07__testmultiplegenomes.RAST.CDS.1067, Pseudomonas_E_sp._S8_bc07__testmultiplegenomes.RAST.CDS.4870, Pseudomonas_E_sp._S8_bc07__testmultiplegenomes.RAST.CDS.4872, Pseudomonas_E_sp._S8_bc07__testmultiplegenomes.RAST.CDS.1877, Pseudomonas_E_sp._S8_bc07__testmultiplegenomes.RAST.CDS.4869, Pseudomonas_E_sp._S8_bc07__testmultiplegenomes.RAST.CDS.1900, Pseudomonas_E_sp._S8_bc07__testmultiplegenomes.RAST.CDS.1139, Pseudomonas_E_sp._S8_bc07__testmultiplegenomes.RAST.CDS.3192, Pseudomonas_E_sp._S8_bc07__testmultiplegenomes.RAST.CDS.1864, Pseudomonas_E_sp._S8_bc07__testmultiplegenomes.RAST.CDS.3598, Pseudomonas_E_sp._S8_bc07__testmultiplegenomes.RAST.CDS.3599, Pseudomonas_E_sp._S8_bc07__testmultiplegenomes.RAST.CDS.2718, Pseudomonas_E_sp._S8_bc07__testmultiplegenomes.RAST.CDS.5306, Pseudomonas_E_sp._S8_bc07__testmultiplegenomes.RAST.CDS.3037, Pseudomonas_E_sp._S8_bc07__testmultiplegenomes.RAST.CDS.814, Pseudomonas_E_sp._S8_bc07__testmultiplegenomes.RAST.CDS.2719, Pseudomonas_E_sp._S8_bc07__testmultiplegenomes.RAST.CDS.4577, Pseudomonas_E_sp._S8_bc07__testmultiplegenomes.RAST.CDS.6665, Pseudomonas_E_sp._S8_bc07__testmultiplegenomes.RAST.CDS.4012, Pseudomonas_E_sp._S8_bc07__testmultiplegenomes.RAST.CDS.2189, Pseudomonas_E_sp._S8_bc07__testmultiplegenomes.RAST.CDS.6801, Pseudomonas_E_sp._S8_bc07__testmultiplegenomes.RAST.CDS.3060, Pseudomonas_E_sp._S8_bc07__testmultiplegenomes.RAST.CDS.4011, Pseudomonas_E_sp._S8_bc07__testmultiplegenomes.RAST.CDS.5477, Pseudomonas_E_sp._S8_bc07__testmultiplegenomes.RAST.CDS.6577, Pseudomonas_E_sp._S8_bc07__testmultiplegenomes.RAST.CDS.2485, Pseudomonas_E_sp._S8_bc07__testmultiplegenomes.RAST.CDS.2266, Pseudomonas_E_sp._S8_bc07__testmultiplegenomes.RAST.CDS.2748, Pseudomonas_E_sp._S8_bc07__testmultiplegenomes.RAST.CDS.371, Pseudomonas_E_sp._S8_bc07__testmultiplegenomes.RAST.CDS.1216, Pseudomonas_E_sp._S8_bc07__testmultiplegenomes.RAST.CDS.370, Pseudomonas_E_sp._S8_bc07__testmultiplegenomes.RAST.CDS.2410, Pseudomonas_E_sp._S8_bc07__testmultiplegenomes.RAST.CDS.1624, Pseudomonas_E_sp._S8_bc07__testmultiplegenomes.RAST.CDS.4620, Pseudomonas_E_sp._S8_bc07__testmultiplegenomes.RAST.CDS.5925, Pseudomonas_E_sp._S8_bc07__testmultiplegenomes.RAST.CDS.2146, Pseudomonas_E_sp._S8_bc07__testmultiplegenomes.RAST.CDS.4629, Pseudomonas_E_sp._S8_bc07__testmultiplegenomes.RAST.CDS.4631, Pseudomonas_E_sp._S8_bc07__testmultiplegenomes.RAST.CDS.3955, Pseudomonas_E_sp._S8_bc07__testmultiplegenomes.RAST.CDS.3954